A KEGG organism pathway
Organism: Bidens hawaiensis (Eukaryotes > Plants > Eudicots > Daisy family)
Genes are placed on KEGG's reference pathway by orthology. The organism may not use every step.
Only part of this genome's gene assignments is listed here. (part 4 of 5)

[Further reactions]
Phosphatidylcholine <=> Phosphatidate. Phosphatidylcholine + H2O <=> Phosphatidate + Choline (R01310, EC 3.1.4.4). Catalysed by phospholipase D1/2: 143555267, 143562265, 143562823, 143572340, 143587911, 143620840, 143625492, 143631875, 143632359; phospholipase D3/4: 143630151.
(9Z,12Z,15Z)-Octadecatrienoic acid <=> Phosphatidylcholine. Phosphatidylcholine + H2O <=> 2-Acyl-sn-glycero-3-phosphocholine + (9Z,12Z,15Z)-Octadecatrienoic acid (R07860, EC 3.1.1.32). Catalysed by phospholipase A1: 143591166; phospholipase A1: 143598397.
L-Phenylalanine <=> Phenethylamine. L-Phenylalanine <=> Phenethylamine + CO2 (R00699, EC 4.1.1.28). Catalysed by aromatic-L-amino-acid/L-tryptophan decarboxylase: 143600992.
Mandelonitrile <=> Prunasin. Prunasin + H2O <=> Mandelonitrile + D-Glucose (R02558, EC 3.2.1.21). Catalysed by beta-glucosidase: 143541214, 143589849; beta-glucosidase: 143548492, 143557507, 143569128; beta-glucosidase: 143531832, 143540029, 143588390.
Prunasin <=> Amygdalin. Prunasin + D-Glucose <=> Amygdalin + H2O (R02985, EC 3.2.1.21). Catalysed by beta-glucosidase: 143541214, 143589849; beta-glucosidase: 143548492, 143557507, 143569128; beta-glucosidase: 143531832, 143540029, 143588390.
Caffeate <=> Caffeoyl-CoA. ATP + Caffeate + CoA <=> AMP + Diphosphate + Caffeoyl-CoA (R01943, EC 6.2.1.12). Catalysed by 4-coumarate--CoA ligase: 143545659, 143559653, 143622614, 143633101, 143633102.
Quercetin <=> Isoquercitrin. Isoquercitrin + H2O <=> Quercetin + beta-D-Glucose (R13065, EC 3.2.1.21). Catalysed by beta-glucosidase: 143548492, 143557507, 143569128; beta-glucosidase: 143531832, 143540029, 143588390.
Caffeate <=> Ferulate. S-Adenosyl-L-methionine + Caffeate <=> S-Adenosyl-L-homocysteine + Ferulate (R03366, EC 2.1.1.68). Catalysed by caffeic acid 3-O-methyltransferase / acetylserotonin O-methyltransferase / flavone 3'-O-methyltransferase: 143605202, 143606465, 143627344, 143633395, 143637379.
Ferulate <=> Feruloyl-CoA. ATP + Ferulate + CoA <=> AMP + Diphosphate + Feruloyl-CoA (R02194, EC 6.2.1.12). Catalysed by 4-coumarate--CoA ligase: 143545659, 143559653, 143622614, 143633101, 143633102.
5-Hydroxyferuloyl-CoA <=> Sinapoyl-CoA. 5-Hydroxyferuloyl-CoA + S-Adenosyl-L-methionine <=> Sinapoyl-CoA + S-Adenosyl-L-homocysteine (R06578, EC 2.1.1.104). Catalysed by caffeoyl-CoA O-methyltransferase: 143622441.
Ferulate <=> 5-Hydroxyferulic acid. Ferulate + NADPH + H+ + Oxygen <=> 5-Hydroxyferulic acid + NADP+ + H2O (R07440, EC 1.14.13.-). Catalysed by ferulate-5-hydroxylase: 143553514.
5-Hydroxyferulic acid <=> Sinapate. S-Adenosyl-L-methionine + 5-Hydroxyferulic acid <=> S-Adenosyl-L-homocysteine + Sinapate (R02379, EC 2.1.1.68). Catalysed by caffeic acid 3-O-methyltransferase / acetylserotonin O-methyltransferase / flavone 3'-O-methyltransferase: 143605202, 143606465, 143627344, 143633395, 143637379.
Sinapate <=> Sinapoyl-CoA. ATP + Sinapate + CoA <=> AMP + Diphosphate + Sinapoyl-CoA (R02221, EC 6.2.1.12). Catalysed by 4-coumarate--CoA ligase: 143545659, 143559653, 143622614, 143633101, 143633102.
5-Hydroxyferulic acid <=> 5-Hydroxyferuloyl-CoA. 5-Hydroxyferulic acid + CoA + ATP <=> 5-Hydroxyferuloyl-CoA + AMP + Diphosphate (R06583, EC 6.2.1.12). Catalysed by 4-coumarate--CoA ligase: 143545659, 143559653, 143622614, 143633101, 143633102.
4-Coumaryl alcohol <=> p-Hydroxyphenyl lignin (R04007, EC 1.11.1.7). Catalysed by peroxidase: 143529161, 143529163, 143529561, 143530486, 143531348, 143531372, 143531402, 143531403, 143536048, 143536738, 143537052, 143537620, 143537724, 143537776, 143537891, 143537899, 143537924, 143537941, 143538128, 143539097, 143539715, 143540367, 143540431, 143540959, 143540977, 143540981, 143543122, 143543488, 143543699, 143544403, 143544927, 143545693, 143545694, 143545765, 143545766, 143545966, 143546496, 143546626, 143546627, 143547293, 143547390, 143548314, 143548901, 143549438, 143549442, 143551048, 143551373, 143551405, 143552180, 143552385, 143552713, 143552734, 143553029, 143556039, 143556605, 143556639, 143558101, 143559000, 143559401, 143559543, 143559991, 143561614, 143561615, 143563070, 143563220, 143563294, 143564496, 143564534, 143565809, 143565869, 143566611, 143567297, 143568390, 143568448, 143568451, 143568452, 143568453, 143569266, 143570224, 143570353, 143571243, 143571244, 143571245, 143573048, 143573320, 143573390, 143573391, 143573715, 143574274, 143574388, 143574691, 143575430, 143575431, 143575770, 143575836, 143576496, 143576748, 143577003, 143580254, 143581942, 143581945, 143581946, 143581963, 143582341, 143582610, 143583763, 143583885, 143583886, 143584145, 143584320, 143584883, 143585280, 143585444, 143585822, 143586575, 143587019, 143589230, 143589623, 143590281, 143590284, 143590291, 143590626, 143591540, 143591542, 143593242, 143593535, 143593545, 143594149, 143594421, 143594565, 143594590, 143595240, 143595360, 143595361, 143595365, 143596664, 143597113, 143598699, 143598942, 143599192, 143599895, 143601503, 143601512, 143602297, 143604209, 143604215, 143604711, 143604908, 143605323, 143606250, 143606338, 143606340, 143606629, 143606630, 143607154, 143608157, 143608935, 143611567, 143611663, 143611664, 143611665, 143611666, 143611667, 143611668, 143611675, 143611676, 143611677, 143611678, 143611679, 143611685, 143611686, 143612268, 143613909, 143615988, 143616654, 143616851, 143618527, 143618900, 143619713, 143621526, 143622700, 143623722, 143625778, 143626796, 143627028, 143627085, 143627818, 143627880, 143627934, 143627956, 143630094, 143631073, 143631457, 143631961, 143632654, 143633300, 143633326, 143634107, 143634230, 143634634, 143635062, 143635495, 143635788, 143635790, 143635791, 143635797, 143636473, 143636474, 143637000, 143637192.
Coniferyl alcohol <=> Guaiacyl lignin (R02596, EC 1.11.1.7). Catalysed by peroxidase: 143529161, 143529163, 143529561, 143530486, 143531348, 143531372, 143531402, 143531403, 143536048, 143536738, 143537052, 143537620, 143537724, 143537776, 143537891, 143537899, 143537924, 143537941, 143538128, 143539097, 143539715, 143540367, 143540431, 143540959, 143540977, 143540981, 143543122, 143543488, 143543699, 143544403, 143544927, 143545693, 143545694, 143545765, 143545766, 143545966, 143546496, 143546626, 143546627, 143547293, 143547390, 143548314, 143548901, 143549438, 143549442, 143551048, 143551373, 143551405, 143552180, 143552385, 143552713, 143552734, 143553029, 143556039, 143556605, 143556639, 143558101, 143559000, 143559401, 143559543, 143559991, 143561614, 143561615, 143563070, 143563220, 143563294, 143564496, 143564534, 143565809, 143565869, 143566611, 143567297, 143568390, 143568448, 143568451, 143568452, 143568453, 143569266, 143570224, 143570353, 143571243, 143571244, 143571245, 143573048, 143573320, 143573390, 143573391, 143573715, 143574274, 143574388, 143574691, 143575430, 143575431, 143575770, 143575836, 143576496, 143576748, 143577003, 143580254, 143581942, 143581945, 143581946, 143581963, 143582341, 143582610, 143583763, 143583885, 143583886, 143584145, 143584320, 143584883, 143585280, 143585444, 143585822, 143586575, 143587019, 143589230, 143589623, 143590281, 143590284, 143590291, 143590626, 143591540, 143591542, 143593242, 143593535, 143593545, 143594149, 143594421, 143594565, 143594590, 143595240, 143595360, 143595361, 143595365, 143596664, 143597113, 143598699, 143598942, 143599192, 143599895, 143601503, 143601512, 143602297, 143604209, 143604215, 143604711, 143604908, 143605323, 143606250, 143606338, 143606340, 143606629, 143606630, 143607154, 143608157, 143608935, 143611567, 143611663, 143611664, 143611665, 143611666, 143611667, 143611668, 143611675, 143611676, 143611677, 143611678, 143611679, 143611685, 143611686, 143612268, 143613909, 143615988, 143616654, 143616851, 143618527, 143618900, 143619713, 143621526, 143622700, 143623722, 143625778, 143626796, 143627028, 143627085, 143627818, 143627880, 143627934, 143627956, 143630094, 143631073, 143631457, 143631961, 143632654, 143633300, 143633326, 143634107, 143634230, 143634634, 143635062, 143635495, 143635788, 143635790, 143635791, 143635797, 143636473, 143636474, 143637000, 143637192.
Sinapyl alcohol <=> Syringyl lignin (R03919, EC 1.11.1.7). Catalysed by peroxidase: 143529161, 143529163, 143529561, 143530486, 143531348, 143531372, 143531402, 143531403, 143536048, 143536738, 143537052, 143537620, 143537724, 143537776, 143537891, 143537899, 143537924, 143537941, 143538128, 143539097, 143539715, 143540367, 143540431, 143540959, 143540977, 143540981, 143543122, 143543488, 143543699, 143544403, 143544927, 143545693, 143545694, 143545765, 143545766, 143545966, 143546496, 143546626, 143546627, 143547293, 143547390, 143548314, 143548901, 143549438, 143549442, 143551048, 143551373, 143551405, 143552180, 143552385, 143552713, 143552734, 143553029, 143556039, 143556605, 143556639, 143558101, 143559000, 143559401, 143559543, 143559991, 143561614, 143561615, 143563070, 143563220, 143563294, 143564496, 143564534, 143565809, 143565869, 143566611, 143567297, 143568390, 143568448, 143568451, 143568452, 143568453, 143569266, 143570224, 143570353, 143571243, 143571244, 143571245, 143573048, 143573320, 143573390, 143573391, 143573715, 143574274, 143574388, 143574691, 143575430, 143575431, 143575770, 143575836, 143576496, 143576748, 143577003, 143580254, 143581942, 143581945, 143581946, 143581963, 143582341, 143582610, 143583763, 143583885, 143583886, 143584145, 143584320, 143584883, 143585280, 143585444, 143585822, 143586575, 143587019, 143589230, 143589623, 143590281, 143590284, 143590291, 143590626, 143591540, 143591542, 143593242, 143593535, 143593545, 143594149, 143594421, 143594565, 143594590, 143595240, 143595360, 143595361, 143595365, 143596664, 143597113, 143598699, 143598942, 143599192, 143599895, 143601503, 143601512, 143602297, 143604209, 143604215, 143604711, 143604908, 143605323, 143606250, 143606338, 143606340, 143606629, 143606630, 143607154, 143608157, 143608935, 143611567, 143611663, 143611664, 143611665, 143611666, 143611667, 143611668, 143611675, 143611676, 143611677, 143611678, 143611679, 143611685, 143611686, 143612268, 143613909, 143615988, 143616654, 143616851, 143618527, 143618900, 143619713, 143621526, 143622700, 143623722, 143625778, 143626796, 143627028, 143627085, 143627818, 143627880, 143627934, 143627956, 143630094, 143631073, 143631457, 143631961, 143632654, 143633300, 143633326, 143634107, 143634230, 143634634, 143635062, 143635495, 143635788, 143635790, 143635791, 143635797, 143636473, 143636474, 143637000, 143637192.
D-Fructose 6-phosphate <=> D-Fructose 1,6-bisphosphate. Diphosphate + D-Fructose 6-phosphate <=> Orthophosphate + D-Fructose 1,6-bisphosphate (R00764, EC 2.7.1.90). Catalysed by diphosphate-dependent phosphofructokinase: 143561415, 143602457, 143612528.
GTP <=> GMP. GTP + H2O <=> GMP + Diphosphate (R00426, EC 3.6.1.9). Catalysed by ectonucleotide pyrophosphatase/phosphodiesterase family member 1/3: 143578046.
GMP <=> GDP. GDP + H2O <=> GMP + Orthophosphate (R00328, EC 3.6.1.5). Catalysed by apyrase: 143617281.
GDP <=> GTP. GTP + H2O <=> GDP + Orthophosphate (R00335, EC 3.6.1.5). Catalysed by apyrase: 143617281.
GTP <=> Guanosine 3'-diphosphate 5'-triphosphate. ATP + GTP <=> AMP + Guanosine 3'-diphosphate 5'-triphosphate (R00429, EC 2.7.6.5). Catalysed by GTP pyrophosphokinase: 143590058.
Guanosine 3'-diphosphate 5'-triphosphate <=> Guanosine 3',5'-bis(diphosphate). Guanosine 3'-diphosphate 5'-triphosphate + H2O <=> Guanosine 3',5'-bis(diphosphate) + Orthophosphate (R03409, EC 3.6.1.11). Catalysed by exopolyphosphatase: 143589295.
GDP <=> GTP. GTP + Pyruvate <=> GDP + Phosphoenolpyruvate (R00430, EC 2.7.1.40). Catalysed by pyruvate kinase: 143611486, 143613647.
Xanthosine 5'-phosphate <=> Xanthosine. Xanthosine 5'-phosphate + H2O <=> Xanthosine + Orthophosphate (R02719, EC 3.1.3.5). Catalysed by 5'/3'-nucleotidase: 143529202.
Deoxyguanosine <=> dGMP. dGMP + H2O <=> Deoxyguanosine + Orthophosphate (R01968, EC 3.1.3.5). Catalysed by 5'/3'-nucleotidase: 143529202.
ADP <=> AMP. ADP + H2O <=> AMP + Orthophosphate (R00122, EC 3.6.1.5). Catalysed by apyrase: 143617281.
AMP <=> Adenosine. ATP + Adenosine <=> ADP + AMP (R00185, EC 2.7.1.20). Catalysed by adenosine kinase: 143568935, 143609115, 143632826.
AMP <=> Adenine. AMP + Diphosphate <=> Adenine + 5-Phospho-alpha-D-ribose 1-diphosphate (R00190, EC 2.4.2.7). Catalysed by adenine phosphoribosyltransferase: 143539336, 143544618, 143557644, 143562850, 143563554, 143596809, 143627784.
ATP <=> AMP. ATP + H2O <=> AMP + Diphosphate (R00087, EC 3.6.1.9). Catalysed by ectonucleotide pyrophosphatase/phosphodiesterase family member 1/3: 143578046.
dATP <=> dADP. dATP + Pyruvate <=> dADP + Phosphoenolpyruvate (R01138, EC 2.7.1.40). Catalysed by pyruvate kinase: 143611486, 143613647.
dADP <=> dAMP. ATP + dAMP <=> ADP + dADP (R01547, EC 2.7.4.3). Catalysed by adenylate kinase: 143529853.
dAMP <=> Deoxyadenosine. dAMP + H2O <=> Deoxyadenosine + Orthophosphate (R02088, EC 3.1.3.5). Catalysed by 5'/3'-nucleotidase: 143529202.
1-(5'-Phosphoribosyl)-5-amino-4-imidazolecarboxamide <=> 5-Amino-4-imidazolecarboxyamide. 1-(5'-Phosphoribosyl)-5-amino-4-imidazolecarboxamide + Diphosphate <=> 5-Amino-4-imidazolecarboxyamide + 5-Phospho-alpha-D-ribose 1-diphosphate (R04378, EC 2.4.2.7). Catalysed by adenine phosphoribosyltransferase: 143539336, 143544618, 143557644, 143562850, 143563554, 143596809, 143627784.
3-Methyl-2-oxobutanoic acid <=> [Dihydrolipoyllysine-residue (2-methylpropanoyl)transferase] S-(2-methylpropanoyl)dihydrolipoyllysine. 3-Methyl-2-oxobutanoic acid + Enzyme N6-(lipoyl)lysine <=> [Dihydrolipoyllysine-residue (2-methylpropanoyl)transferase] S-(2-methylpropanoyl)dihydrolipoyllysine + CO2 (R01701, EC 1.2.4.4). Catalysed by 2-oxoisovalerate dehydrogenase E1 component subunit alpha: 143536619, 143555457, 143557772, 143575517, 143604619; 2-oxoisovalerate dehydrogenase E1 component subunit beta: 143564063.
2-Oxobutanoate <=> 2-(alpha-Hydroxypropyl)thiamine diphosphate. 2-Oxobutanoate + Thiamin diphosphate <=> 2-(alpha-Hydroxypropyl)thiamine diphosphate + CO2 (R10996, EC 1.2.4.4). Catalysed by 2-oxoisovalerate dehydrogenase E1 component subunit alpha: 143536619, 143555457, 143557772, 143575517, 143604619; 2-oxoisovalerate dehydrogenase E1 component subunit beta: 143564063.
2-(alpha-Hydroxypropyl)thiamine diphosphate <=> Enzyme N6-(S-propyldihydrolipoyl)lysine. 2-(alpha-Hydroxypropyl)thiamine diphosphate + Enzyme N6-(lipoyl)lysine <=> Enzyme N6-(S-propyldihydrolipoyl)lysine + Thiamin diphosphate (R10997, EC 1.2.4.4). Catalysed by 2-oxoisovalerate dehydrogenase E1 component subunit alpha: 143536619, 143555457, 143557772, 143575517, 143604619; 2-oxoisovalerate dehydrogenase E1 component subunit beta: 143564063.
(S)-3-Methyl-2-oxopentanoic acid <=> [Dihydrolipoyllysine-residue (2-methylpropanoyl)transferase] S-(2-methylbutanoyl)dihydrolipoyllysine. (S)-3-Methyl-2-oxopentanoic acid + Enzyme N6-(lipoyl)lysine <=> [Dihydrolipoyllysine-residue (2-methylpropanoyl)transferase] S-(2-methylbutanoyl)dihydrolipoyllysine + CO2 (R04225, EC 1.2.4.4). Catalysed by 2-oxoisovalerate dehydrogenase E1 component subunit alpha: 143536619, 143555457, 143557772, 143575517, 143604619; 2-oxoisovalerate dehydrogenase E1 component subunit beta: 143564063.
(S)-2-Methylbutanoyl-CoA <=> [Dihydrolipoyllysine-residue (2-methylpropanoyl)transferase] S-(2-methylbutanoyl)dihydrolipoyllysine. (S)-2-Methylbutanoyl-CoA + Enzyme N6-(dihydrolipoyl)lysine <=> CoA + [Dihydrolipoyllysine-residue (2-methylpropanoyl)transferase] S-(2-methylbutanoyl)dihydrolipoyllysine (R03174, EC 2.3.1.168). Catalysed by 2-oxoisovalerate dehydrogenase E2 component (dihydrolipoyl transacylase): 143560756.
D-Fructose <=> D-Fructose 6-phosphate. ATP + D-Fructose <=> ADP + D-Fructose 6-phosphate (R00760, EC 2.7.1.1, 2.7.1.4). Catalysed by hexokinase: 143616455; fructokinase: 143568176, 143600489, 143626670, 143631765.
beta-D-Glucose <=> beta-D-Glucose 6-phosphate. ATP + beta-D-Glucose <=> ADP + beta-D-Glucose 6-phosphate (R01600, EC 2.7.1.1). Catalysed by hexokinase: 143616455.
CTP <=> CMP. CTP + H2O <=> CMP + Diphosphate (R00515, EC 3.6.1.9). Catalysed by ectonucleotide pyrophosphatase/phosphodiesterase family member 1/3: 143578046.
CMP <=> Cytidine. CMP + H2O <=> Cytidine + Orthophosphate (R00511, EC 3.1.3.5). Catalysed by 5'/3'-nucleotidase: 143529202.
Uridine <=> Uracil. Uridine + H2O <=> Uracil + D-Ribose (R01080, EC 3.2.2.3). Catalysed by uridine nucleosidase: 143622835.
CMP <=> Cytidine. ATP + Cytidine <=> ADP + CMP (R00513, EC 2.7.1.48). Catalysed by uridine kinase: 143551565, 143554165, 143560578, 143583673, 143594617.
CMP <=> Cytidine. UTP + Cytidine <=> UDP + CMP (R00516). Catalysed by uridine kinase: 143551565, 143554165, 143560578, 143583673, 143594617.
CMP <=> Cytidine. GTP + Cytidine <=> GDP + CMP (R00517, EC 2.7.1.48). Catalysed by uridine kinase: 143551565, 143554165, 143560578, 143583673, 143594617.
CMP <=> Cytidine. dATP + Cytidine <=> dADP + CMP (R01548). Catalysed by uridine kinase: 143551565, 143554165, 143560578, 143583673, 143594617.
CMP <=> Cytidine. dGTP + Cytidine <=> dGDP + CMP (R02091). Catalysed by uridine kinase: 143551565, 143554165, 143560578, 143583673, 143594617.
CMP <=> Cytidine. dCTP + Cytidine <=> dCDP + CMP (R02371). Catalysed by uridine kinase: 143551565, 143554165, 143560578, 143583673, 143594617.
CMP <=> Cytidine. dUTP + Cytidine <=> dUDP + CMP (R02372). Catalysed by uridine kinase: 143551565, 143554165, 143560578, 143583673, 143594617.
CTP <=> CDP. CTP + H2O <=> CDP + Orthophosphate (R00569, EC 3.6.1.5). Catalysed by apyrase: 143617281.
CDP <=> CMP. ATP + CMP <=> ADP + CDP (R00512, EC 2.7.4.14). Catalysed by UMP-CMP kinase: 143545303.
CDP <=> CMP. CDP + H2O <=> CMP + Orthophosphate (R00514, EC 3.6.1.5). Catalysed by apyrase: 143617281.
dCTP <=> dCMP. dCTP + H2O <=> dCMP + Diphosphate (R01668, EC 3.6.1.12). Catalysed by dCTP diphosphatase: 143569272, 143616115.
UTP <=> UDP. UTP + H2O <=> UDP + Orthophosphate (R00159, EC 3.6.1.5). Catalysed by apyrase: 143617281.
dUDP <=> dUMP. ATP + dUMP <=> ADP + dUDP (R02098, EC 2.7.4.9). Catalysed by dTMP kinase: 143558924, 143599735.
Cadaverine <=> 5-Aminopentanal. Cadaverine + H2O + Oxygen <=> 5-Aminopentanal + Ammonia + Hydrogen peroxide (R06740, EC 1.4.3.21). Catalysed by primary-amine oxidase: 143595059.
Chitin <=> N-Acetyl-D-glucosamine. Chitin + H2O <=> N-Acetyl-D-glucosamine + Chitin (R01206, EC 3.2.1.14). Catalysed by chitinase: 143534287, 143599798.
Chitin <=> Chitobiose. Chitin + H2O <=> Chitobiose + Chitin (R02334, EC 3.2.1.14). Catalysed by chitinase: 143534287, 143599798.
Divinylprotochlorophyllide <=> Protochlorophyllide. Divinylprotochlorophyllide + NADPH + H+ <=> Protochlorophyllide + NADP+ (R06896, EC 1.3.1.75). Catalysed by divinyl chlorophyllide a 8-vinyl-reductase: 143555262.
UMP <=> UTP. UTP + H2O <=> UMP + Diphosphate (R00662, EC 3.6.1.9). Catalysed by ectonucleotide pyrophosphatase/phosphodiesterase family member 1/3: 143578046.
UMP <=> Uridine. UMP + H2O <=> Uridine + Orthophosphate (R00963, EC 3.1.3.5). Catalysed by 5'/3'-nucleotidase: 143529202.
UMP <=> Uridine. UTP + Uridine <=> UDP + UMP (R00967). Catalysed by uridine kinase: 143551565, 143554165, 143560578, 143583673, 143594617.
UMP <=> Uridine. GTP + Uridine <=> GDP + UMP (R00968, EC 2.7.1.48). Catalysed by uridine kinase: 143551565, 143554165, 143560578, 143583673, 143594617.
UMP <=> Uridine. ITP + Uridine <=> IDP + UMP (R00970). Catalysed by uridine kinase: 143551565, 143554165, 143560578, 143583673, 143594617.
UMP <=> Uridine. dGTP + Uridine <=> dGDP + UMP (R01880). Catalysed by uridine kinase: 143551565, 143554165, 143560578, 143583673, 143594617.
UMP <=> Uridine. dTTP + Uridine <=> dTDP + UMP (R02097). Catalysed by uridine kinase: 143551565, 143554165, 143560578, 143583673, 143594617.
UMP <=> Uridine. dCTP + Uridine <=> dCDP + UMP (R02327). Catalysed by uridine kinase: 143551565, 143554165, 143560578, 143583673, 143594617.
UMP <=> Uridine. dUTP + Uridine <=> dUDP + UMP (R02332). Catalysed by uridine kinase: 143551565, 143554165, 143560578, 143583673, 143594617.
FAD <=> FMN. FAD + H2O <=> AMP + FMN (R00160, EC 3.6.1.9). Catalysed by ectonucleotide pyrophosphatase/phosphodiesterase family member 1/3: 143578046.
Thiamin diphosphate <=> Thiamin monophosphate. Thiamin diphosphate + H2O <=> Thiamin monophosphate + Orthophosphate (R00615, EC 3.6.1.15). Catalysed by nucleoside-triphosphatase: 143530387, 143563061.
Thiamin diphosphate <=> Thiamin triphosphate. Thiamin diphosphate + ADP <=> Thiamin triphosphate + AMP (R11319, EC 2.7.4.3). Catalysed by adenylate kinase: 143529853.
1-Phosphatidyl-D-myo-inositol <=> Inositol 1-phosphate. 1-Phosphatidyl-D-myo-inositol + H2O <=> Inositol 1-phosphate + 1,2-Diacyl-sn-glycerol (R03332, EC 3.1.4.11, 3.1.4.3). Catalysed by phospholipase C: 143530696; phosphatidylinositol phospholipase C, delta: 143592697, 143593723.
Inositol 1-phosphate <=> myo-Inositol. Inositol 1-phosphate + H2O <=> myo-Inositol + Orthophosphate (R01185, EC 3.1.3.25). Catalysed by inositol-phosphate phosphatase / L-galactose 1-phosphate phosphatase: 143601546.
myo-Inositol + CDP-diacylglycerol <=> 1-Phosphatidyl-D-myo-inositol. CDP-diacylglycerol + myo-Inositol <=> CMP + 1-Phosphatidyl-D-myo-inositol (R01802, EC 2.7.8.11). Catalysed by CDP-diacylglycerol--inositol 3-phosphatidyltransferase: 143575172.
(GlcN)1 (Ino(acyl)-P)1 (Man)4 (EtN)2 (P)2 <=> (GlcN)1 (Ino(acyl)-P)1 (Man)4 (EtN)3 (P)3. Phosphatidylethanolamine + G00141 <=> 1,2-Diacyl-sn-glycerol + G00151 (R05924, EC 2.7.-.-). Catalysed by ethanolamine phosphate transferase 2 subunit G: 143593142.
UDP-glucose <=> D-Glucose 1-phosphate. UDP-glucose + H2O <=> UMP + D-Glucose 1-phosphate (R00287, EC 3.6.1.9). Catalysed by ectonucleotide pyrophosphatase/phosphodiesterase family member 1/3: 143578046.
UDP-glucose <=> Sucrose. UDP-glucose + D-Fructose <=> UDP + Sucrose (R00806, EC 2.4.1.13). Catalysed by sucrose synthase: 143538587, 143569653, 143571272, 143594340, 143617973.
UDP-glucose <=> alpha,alpha'-Trehalose 6-phosphate. UDP-glucose + alpha-D-Glucose 6-phosphate <=> UDP + alpha,alpha'-Trehalose 6-phosphate (R02737, EC 2.4.1.15). Catalysed by trehalose 6-phosphate synthase/phosphatase: 143534075, 143539408, 143591409, 143615801, 143629994, 143634840.
alpha,alpha'-Trehalose 6-phosphate <=> alpha,alpha-Trehalose. alpha,alpha'-Trehalose 6-phosphate + H2O <=> alpha,alpha-Trehalose + Orthophosphate (R02778, EC 3.1.3.12). Catalysed by trehalose 6-phosphate phosphatase: 143537382, 143571544, 143579194, 143617676, 143619377, 143623133, 143632178; trehalose 6-phosphate synthase/phosphatase: 143534075, 143539408, 143591409, 143615801, 143629994, 143634840.
Cellobiose <=> D-Glucose. Cellobiose + H2O <=> 2 D-Glucose (R00306, EC 3.2.1.21). Catalysed by beta-glucosidase: 143541214, 143589849; beta-glucosidase: 143548492, 143557507, 143569128; beta-glucosidase: 143531832, 143540029, 143588390.
Cellulose <=> Cellodextrin. Cellulose + H2O <=> Cellulose + Cellodextrin (R11307, EC 3.2.1.4). Catalysed by endoglucanase: 143537628, 143548413, 143551522, 143552945, 143565148, 143570396, 143579811, 143580451, 143590597, 143595993, 143596162, 143599454, 143600310, 143610026, 143619041, 143619351, 143619788, 143624221, 143627275, 143628390, 143631736, 143633848, 143634824.
Cellodextrin <=> Cellobiose. Cellodextrin + (n-2) H2O <=> (n-2) D-Glucose + Cellobiose (R02887, EC 3.2.1.21). Catalysed by beta-glucosidase: 143541214, 143589849; beta-glucosidase: 143548492, 143557507, 143569128; beta-glucosidase: 143531832, 143540029, 143588390.
Cellodextrin <=> Cellobiose (R11308, EC 3.2.1.4). Catalysed by endoglucanase: 143537628, 143548413, 143551522, 143552945, 143565148, 143570396, 143579811, 143580451, 143590597, 143595993, 143596162, 143599454, 143600310, 143610026, 143619041, 143619351, 143619788, 143624221, 143627275, 143628390, 143631736, 143633848, 143634824.
beta-D-Glucoside <=> D-Glucose. beta-D-Glucoside + H2O <=> D-Glucose + ROH (R03527, EC 3.2.1.21). Catalysed by beta-glucosidase: 143541214, 143589849; beta-glucosidase: 143548492, 143557507, 143569128; beta-glucosidase: 143531832, 143540029, 143588390.
UDP-glucuronate <=> UDP-apiose. UDP-glucuronate <=> UDP-apiose + CO2 (R01386). Catalysed by UDP-apiose/xylose synthase: 143537121, 143583711.
D-Glucuronolactone <=> D-Glucarate. D-Glucuronolactone + NAD+ + 2 H2O <=> D-Glucarate + NADH + H+ (R02957, EC 1.2.1.3). Catalysed by aldehyde dehydrogenase family 7 member A1: 143617587.
Indole-3-acetaldehyde <=> Indole-3-acetate. Indole-3-acetaldehyde + NAD+ + H2O <=> Indole-3-acetate + NADH + H+ (R02678, EC 1.2.1.3). Catalysed by aldehyde dehydrogenase family 7 member A1: 143617587.
Indolylmethylthiohydroximate <=> Indolylmethyl-desulfoglucosinolate. Indolylmethylthiohydroximate + UDP-glucose <=> Indolylmethyl-desulfoglucosinolate + UDP (R08164, EC 2.4.1.195). Catalysed by N-hydroxythioamide S-beta-glucosyltransferase: 143558687.
3-Hydroxyanthranilate <=> Cinnavalininate. 2 3-Hydroxyanthranilate + 4 Oxygen <=> Cinnavalininate + 2 Superoxide + 2 Hydrogen peroxide + 2 H+ (R02670, EC 1.11.1.6). Catalysed by catalase: 143540801, 143598307.
Nicotinate D-ribonucleotide <=> Deamino-NAD+. Deamino-NAD+ + H2O <=> AMP + Nicotinate D-ribonucleotide (R03004, EC 3.6.1.9). Catalysed by ectonucleotide pyrophosphatase/phosphodiesterase family member 1/3: 143578046.
Nicotinate D-ribonucleotide <=> Nicotinate D-ribonucleoside. Nicotinate D-ribonucleotide + H2O <=> Nicotinate D-ribonucleoside + Orthophosphate (R03346, EC 3.1.3.5). Catalysed by 5'/3'-nucleotidase: 143529202.
Nicotinate D-ribonucleoside <=> Nicotinate. Nicotinate D-ribonucleoside + H2O <=> Nicotinate + D-Ribose (R10046, EC 3.2.2.3). Catalysed by uridine nucleosidase: 143622835.
dGDP <=> dGTP. dGTP + Pyruvate <=> dGDP + Phosphoenolpyruvate (R01858, EC 2.7.1.40). Catalysed by pyruvate kinase: 143611486, 143613647.
dCDP <=> dCMP. ATP + dCMP <=> ADP + dCDP (R01665, EC 2.7.4.14). Catalysed by UMP-CMP kinase: 143545303.
dCDP <=> dCMP. dCDP + H2O <=> dCMP + Orthophosphate (R01667, EC 3.6.1.12). Catalysed by dCTP diphosphatase: 143569272, 143616115.
Links Enzyme N6-(lipoyl)lysine + 4-Methyl-2-oxopentanoate and [Dihydrolipoyllysine-residue (2-methylpropanoyl)transferase] S-(3-methylbutanoyl)dihydrolipoyllysine. 4-Methyl-2-oxopentanoate + Enzyme N6-(lipoyl)lysine <=> [Dihydrolipoyllysine-residue (2-methylpropanoyl)transferase] S-(3-methylbutanoyl)dihydrolipoyllysine + CO2 (R01702, EC 1.2.4.4). Catalysed by 2-oxoisovalerate dehydrogenase E1 component subunit alpha: 143536619, 143555457, 143557772, 143575517, 143604619; 2-oxoisovalerate dehydrogenase E1 component subunit beta: 143564063.
Ascorbate <=> Dehydroascorbate. Oxygen + 2 Ascorbate <=> 2 Dehydroascorbate + 2 H2O (R00068, EC 1.10.3.3). Catalysed by L-ascorbate oxidase: 143529745, 143532940, 143598161.
Ascorbate <=> Dehydroascorbate. Ascorbate + Hydrogen peroxide <=> Dehydroascorbate + 2 H2O (R00644, EC 1.11.1.11). Catalysed by L-ascorbate peroxidase: 143624328, 143626949.
Ascorbate <=> Monodehydroascorbate. 2 Ascorbate + Hydrogen peroxide <=> 2 Monodehydroascorbate + 2 H2O (R09540, EC 1.11.1.11). Catalysed by L-ascorbate peroxidase: 143624328, 143626949.
D-Gluconic acid <=> 6-Phospho-D-gluconate. ATP + D-Gluconic acid <=> ADP + 6-Phospho-D-gluconate (R01737, EC 2.7.1.12). Catalysed by gluconokinase: 143564352.
O-Phospho-L-serine <=> L-Cysteine. O-Phospho-L-serine + Hydrogen sulfide <=> L-Cysteine + Orthophosphate (R07274, EC 2.5.1.47). Catalysed by cysteine synthase: 143585086, 143596160.
N-Formyl-4-amino-5-aminomethyl-2-methylpyrimidine <=> 4-Amino-5-aminomethyl-2-methylpyrimidine. N-Formyl-4-amino-5-aminomethyl-2-methylpyrimidine + H2O <=> 4-Amino-5-aminomethyl-2-methylpyrimidine + Formate (R11313, EC 3.5.1.-). Catalysed by formylaminopyrimidine deformylase / aminopyrimidine aminohydrolase: 143558420, 143615905.
4-Amino-5-aminomethyl-2-methylpyrimidine <=> 4-Amino-5-hydroxymethyl-2-methylpyrimidine. 4-Amino-5-aminomethyl-2-methylpyrimidine + H2O <=> 4-Amino-5-hydroxymethyl-2-methylpyrimidine + Ammonia (R09993, EC 3.5.99.-). Catalysed by formylaminopyrimidine deformylase / aminopyrimidine aminohydrolase: 143558420, 143615905; thiamine phosphate phosphatase / amino-HMP aminohydrolase: 143562585.
Estrone <=> Estradiol-17beta. Estradiol-17beta + NAD+ <=> Estrone + NADH + H+ (R02352, EC 1.1.1.62). Catalysed by 17beta-estradiol 17-dehydrogenase / very-long-chain 3-oxoacyl-CoA reductase: 143566107.
Estriol <=> 16alpha-Hydroxyestrone. Estriol + NAD+ <=> 16alpha-Hydroxyestrone + NADH + H+ (R04681, EC 1.1.1.62). Catalysed by 17beta-estradiol 17-dehydrogenase / very-long-chain 3-oxoacyl-CoA reductase: 143566107.
Estriol <=> 16alpha-Hydroxyestrone. Estriol + NADP+ <=> 16alpha-Hydroxyestrone + NADPH + H+ (R04682, EC 1.1.1.62). Catalysed by 17beta-estradiol 17-dehydrogenase / very-long-chain 3-oxoacyl-CoA reductase: 143566107.
Estrone <=> Estradiol-17beta. Estradiol-17beta + NADP+ <=> Estrone + NADPH + H+ (R02353, EC 1.1.1.62). Catalysed by 17beta-estradiol 17-dehydrogenase / very-long-chain 3-oxoacyl-CoA reductase: 143566107.

The pathway described above: Metabolic pathways - Bidens hawaiensis
KEGG pathway bhw01100
